A KEGG organism pathway
Organism: Algihabitans albus (Prokaryotes > Bacteria > Alphaproteobacteria > Algihabitans)
Genes are placed on KEGG's reference pathway by orthology. The organism may not use every step.
Only part of this genome's gene assignments is listed here.

[Reaction sequence 1]
1) Acetyl-[acyl-carrier protein] + Malonyl-[acyl-carrier protein] => Acetoacetyl-[acp]. Acetyl-[acyl-carrier protein] + Malonyl-[acyl-carrier protein] <=> Acetoacetyl-[acp] + CO2 + Acyl-carrier protein (R04355, EC 2.3.1.179, 2.3.1.41). Catalysed by 3-oxoacyl-[acyl-carrier-protein] synthase I: fabB (ABWI00_17250); 3-oxoacyl-[acyl-carrier-protein] synthase II: fabF (ABWI00_01695).
2) Acetoacetyl-[acp] => (3R)-3-Hydroxybutanoyl-[acyl-carrier protein]. (3R)-3-Hydroxybutanoyl-[acyl-carrier protein] + NADP+ <=> Acetoacetyl-[acp] + NADPH + H+ (R04533, EC 1.1.1.100). Catalysed by 3-oxoacyl-[acyl-carrier protein] reductase: fabG (ABWI00_01685), ABWI00_03165, ABWI00_07755, ABWI00_14685, ABWI00_20025.
3) (3R)-3-Hydroxybutanoyl-[acyl-carrier protein] => But-2-enoyl-[acyl-carrier protein]. (3R)-3-Hydroxybutanoyl-[acyl-carrier protein] <=> But-2-enoyl-[acyl-carrier protein] + H2O (R04428, EC 4.2.1.59). Catalysed by 3-hydroxyacyl-[acyl-carrier protein] dehydratase / trans-2-decenoyl-[acyl-carrier protein] isomerase: fabA (ABWI00_17245); 3-hydroxyacyl-[acyl-carrier-protein] dehydratase: fabZ (ABWI00_06570).
4) But-2-enoyl-[acyl-carrier protein] => Butyryl-[acp]. Butyryl-[acp] + NAD+ <=> But-2-enoyl-[acyl-carrier protein] + NADH + H+ (R04429, EC 1.3.1.9). Catalysed by enoyl-[acyl-carrier protein] reductase I: fabI (ABWI00_11685), fabI (ABWI00_14670), ABWI00_17255. Alternatively: Butyryl-[acp] + NADP+ <=> But-2-enoyl-[acyl-carrier protein] + NADPH + H+ (R04430, EC 1.3.1.10). Catalysed by enoyl-[acyl-carrier protein] reductase I: fabI, ABWI00_17255.
5) Butyryl-[acp] + Malonyl-[acyl-carrier protein] => 3-Oxohexanoyl-[acp]. Butyryl-[acp] + Malonyl-[acyl-carrier protein] <=> 3-Oxohexanoyl-[acp] + CO2 + Acyl-carrier protein (R04952, EC 2.3.1.179, 2.3.1.41). Catalysed by 3-oxoacyl-[acyl-carrier-protein] synthase I: fabB; 3-oxoacyl-[acyl-carrier-protein] synthase II: fabF.
6) 3-Oxohexanoyl-[acp] => (3R)-3-Hydroxyhexanoyl-[acyl-carrier protein]. (3R)-3-Hydroxyhexanoyl-[acyl-carrier protein] + NADP+ <=> 3-Oxohexanoyl-[acp] + NADPH + H+ (R04953, EC 1.1.1.100). Catalysed by 3-oxoacyl-[acyl-carrier protein] reductase: fabG, ABWI00_03165, ABWI00_07755, ABWI00_14685, ABWI00_20025.
7) (3R)-3-Hydroxyhexanoyl-[acyl-carrier protein] => trans-Hex-2-enoyl-[acp]. (3R)-3-Hydroxyhexanoyl-[acyl-carrier protein] <=> trans-Hex-2-enoyl-[acp] + H2O (R04954, EC 4.2.1.59). Catalysed by 3-hydroxyacyl-[acyl-carrier protein] dehydratase / trans-2-decenoyl-[acyl-carrier protein] isomerase: fabA; 3-hydroxyacyl-[acyl-carrier-protein] dehydratase: fabZ.
8) trans-Hex-2-enoyl-[acp] => Hexanoyl-[acp]. Hexanoyl-[acp] + NAD+ <=> trans-Hex-2-enoyl-[acp] + NADH + H+ (R04955, EC 1.3.1.9). Catalysed by enoyl-[acyl-carrier protein] reductase I: fabI, ABWI00_17255. Alternatively: Hexanoyl-[acp] + NADP+ <=> trans-Hex-2-enoyl-[acp] + NADPH + H+ (R04956, EC 1.3.1.10). Catalysed by enoyl-[acyl-carrier protein] reductase I: fabI, ABWI00_17255.
9) Hexanoyl-[acp] + Malonyl-[acyl-carrier protein] => 3-Oxooctanoyl-[acp]. Hexanoyl-[acp] + Malonyl-[acyl-carrier protein] <=> 3-Oxooctanoyl-[acp] + CO2 + Acyl-carrier protein (R04957, EC 2.3.1.179, 2.3.1.41). Catalysed by 3-oxoacyl-[acyl-carrier-protein] synthase I: fabB; 3-oxoacyl-[acyl-carrier-protein] synthase II: fabF.
10) 3-Oxooctanoyl-[acp] => (3R)-3-Hydroxyoctanoyl-[acyl-carrier protein]. (3R)-3-Hydroxyoctanoyl-[acyl-carrier protein] + NADP+ <=> 3-Oxooctanoyl-[acp] + NADPH + H+ (R04536, EC 1.1.1.100). Catalysed by 3-oxoacyl-[acyl-carrier protein] reductase: fabG, ABWI00_03165, ABWI00_07755, ABWI00_14685, ABWI00_20025.
11) (3R)-3-Hydroxyoctanoyl-[acyl-carrier protein] => trans-Oct-2-enoyl-[acp]. (3R)-3-Hydroxyoctanoyl-[acyl-carrier protein] <=> trans-Oct-2-enoyl-[acp] + H2O (R04537, EC 4.2.1.59). Catalysed by 3-hydroxyacyl-[acyl-carrier protein] dehydratase / trans-2-decenoyl-[acyl-carrier protein] isomerase: fabA; 3-hydroxyacyl-[acyl-carrier-protein] dehydratase: fabZ.
12) trans-Oct-2-enoyl-[acp] => Octanoyl-[acp]. Octanoyl-[acp] + NAD+ <=> trans-Oct-2-enoyl-[acp] + NADH + H+ (R04958, EC 1.3.1.9). Catalysed by enoyl-[acyl-carrier protein] reductase I: fabI, ABWI00_17255. Alternatively: Octanoyl-[acp] + NADP+ <=> trans-Oct-2-enoyl-[acp] + NADPH + H+ (R04959, EC 1.3.1.10). Catalysed by enoyl-[acyl-carrier protein] reductase I: fabI, ABWI00_17255.
13) Octanoyl-[acp] + Malonyl-[acyl-carrier protein] => 3-Oxodecanoyl-[acp]. Octanoyl-[acp] + Malonyl-[acyl-carrier protein] <=> 3-Oxodecanoyl-[acp] + CO2 + Acyl-carrier protein (R04960, EC 2.3.1.179, 2.3.1.41). Catalysed by 3-oxoacyl-[acyl-carrier-protein] synthase I: fabB; 3-oxoacyl-[acyl-carrier-protein] synthase II: fabF.
14) 3-Oxodecanoyl-[acp] => (3R)-3-Hydroxydecanoyl-[acyl-carrier protein]. (3R)-3-Hydroxydecanoyl-[acyl-carrier protein] + NADP+ <=> 3-Oxodecanoyl-[acp] + NADPH (R04534, EC 1.1.1.100). Catalysed by 3-oxoacyl-[acyl-carrier protein] reductase: fabG, ABWI00_03165, ABWI00_07755, ABWI00_14685, ABWI00_20025.
15) (3R)-3-Hydroxydecanoyl-[acyl-carrier protein] => trans-Dec-2-enoyl-[acp]. (3R)-3-Hydroxydecanoyl-[acyl-carrier protein] <=> trans-Dec-2-enoyl-[acp] + H2O (R04535, EC 4.2.1.59). Catalysed by 3-hydroxyacyl-[acyl-carrier protein] dehydratase / trans-2-decenoyl-[acyl-carrier protein] isomerase: fabA; 3-hydroxyacyl-[acyl-carrier-protein] dehydratase: fabZ.
16) trans-Dec-2-enoyl-[acp] => Decanoyl-[acp]. Decanoyl-[acp] + NAD+ <=> trans-Dec-2-enoyl-[acp] + NADH + H+ (R04961, EC 1.3.1.9). Catalysed by enoyl-[acyl-carrier protein] reductase I: fabI, ABWI00_17255. Alternatively: Decanoyl-[acp] + NADP+ <=> trans-Dec-2-enoyl-[acp] + NADPH + H+ (R04962, EC 1.3.1.10). Catalysed by enoyl-[acyl-carrier protein] reductase I: fabI, ABWI00_17255.
17) Decanoyl-[acp] + Malonyl-[acyl-carrier protein] => 3-Oxododecanoyl-[acp]. Decanoyl-[acp] + Malonyl-[acyl-carrier protein] <=> 3-Oxododecanoyl-[acp] + CO2 + Acyl-carrier protein (R04963, EC 2.3.1.179, 2.3.1.41). Catalysed by 3-oxoacyl-[acyl-carrier-protein] synthase I: fabB; 3-oxoacyl-[acyl-carrier-protein] synthase II: fabF.
18) 3-Oxododecanoyl-[acp] => (3R)-3-Hydroxydodecanoyl-[acyl-carrier protein]. (3R)-3-Hydroxydodecanoyl-[acyl-carrier protein] + NADP+ <=> 3-Oxododecanoyl-[acp] + NADPH + H+ (R04964, EC 1.1.1.100). Catalysed by 3-oxoacyl-[acyl-carrier protein] reductase: fabG, ABWI00_03165, ABWI00_07755, ABWI00_14685, ABWI00_20025.
19) (3R)-3-Hydroxydodecanoyl-[acyl-carrier protein] => trans-Dodec-2-enoyl-[acp]. (3R)-3-Hydroxydodecanoyl-[acyl-carrier protein] <=> trans-Dodec-2-enoyl-[acp] + H2O (R04965, EC 4.2.1.59). Catalysed by 3-hydroxyacyl-[acyl-carrier protein] dehydratase / trans-2-decenoyl-[acyl-carrier protein] isomerase: fabA; 3-hydroxyacyl-[acyl-carrier-protein] dehydratase: fabZ.
20) trans-Dodec-2-enoyl-[acp] => Dodecanoyl-[acyl-carrier protein]. Dodecanoyl-[acyl-carrier protein] + NAD+ <=> trans-Dodec-2-enoyl-[acp] + NADH + H+ (R04724, EC 1.3.1.9). Catalysed by enoyl-[acyl-carrier protein] reductase I: fabI, ABWI00_17255. Alternatively: Dodecanoyl-[acyl-carrier protein] + NADP+ <=> trans-Dodec-2-enoyl-[acp] + NADPH + H+ (R04725, EC 1.3.1.10). Catalysed by enoyl-[acyl-carrier protein] reductase I: fabI, ABWI00_17255.
21) Dodecanoyl-[acyl-carrier protein] + Malonyl-[acyl-carrier protein] => 3-Oxotetradecanoyl-[acp]. Dodecanoyl-[acyl-carrier protein] + Malonyl-[acyl-carrier protein] <=> 3-Oxotetradecanoyl-[acp] + CO2 + Acyl-carrier protein (R04726, EC 2.3.1.179, 2.3.1.41). Catalysed by 3-oxoacyl-[acyl-carrier-protein] synthase I: fabB; 3-oxoacyl-[acyl-carrier-protein] synthase II: fabF.
22) 3-Oxotetradecanoyl-[acp] => (3R)-3-Hydroxytetradecanoyl-[acyl-carrier protein]. (3R)-3-Hydroxytetradecanoyl-[acyl-carrier protein] + NADP+ <=> 3-Oxotetradecanoyl-[acp] + NADPH + H+ (R04566, EC 1.1.1.100). Catalysed by 3-oxoacyl-[acyl-carrier protein] reductase: fabG, ABWI00_03165, ABWI00_07755, ABWI00_14685, ABWI00_20025.
23) (3R)-3-Hydroxytetradecanoyl-[acyl-carrier protein] => trans-Tetradec-2-enoyl-[acp]. (3R)-3-Hydroxytetradecanoyl-[acyl-carrier protein] <=> trans-Tetradec-2-enoyl-[acp] + H2O (R04568, EC 4.2.1.59). Catalysed by 3-hydroxyacyl-[acyl-carrier protein] dehydratase / trans-2-decenoyl-[acyl-carrier protein] isomerase: fabA; 3-hydroxyacyl-[acyl-carrier-protein] dehydratase: fabZ.
24) trans-Tetradec-2-enoyl-[acp] => Tetradecanoyl-[acp]. Tetradecanoyl-[acp] + NAD+ <=> trans-Tetradec-2-enoyl-[acp] + NADH + H+ (R04966, EC 1.3.1.9). Catalysed by enoyl-[acyl-carrier protein] reductase I: fabI, ABWI00_17255. Alternatively: Tetradecanoyl-[acp] + NADP+ <=> trans-Tetradec-2-enoyl-[acp] + NADPH + H+ (R04967, EC 1.3.1.10). Catalysed by enoyl-[acyl-carrier protein] reductase I: fabI, ABWI00_17255.
25) Tetradecanoyl-[acp] + Malonyl-[acyl-carrier protein] => 3-Oxohexadecanoyl-[acp]. Tetradecanoyl-[acp] + Malonyl-[acyl-carrier protein] <=> 3-Oxohexadecanoyl-[acp] + CO2 + Acyl-carrier protein (R04968, EC 2.3.1.179, 2.3.1.41). Catalysed by 3-oxoacyl-[acyl-carrier-protein] synthase I: fabB; 3-oxoacyl-[acyl-carrier-protein] synthase II: fabF.
26) 3-Oxohexadecanoyl-[acp] => (3R)-3-Hydroxypalmitoyl-[acyl-carrier protein]. (3R)-3-Hydroxypalmitoyl-[acyl-carrier protein] + NADP+ <=> 3-Oxohexadecanoyl-[acp] + NADPH + H+ (R04543, EC 1.1.1.100). Catalysed by 3-oxoacyl-[acyl-carrier protein] reductase: fabG, ABWI00_03165, ABWI00_07755, ABWI00_14685, ABWI00_20025.
27) (3R)-3-Hydroxypalmitoyl-[acyl-carrier protein] => trans-Hexadec-2-enoyl-[acp]. (3R)-3-Hydroxypalmitoyl-[acyl-carrier protein] <=> trans-Hexadec-2-enoyl-[acp] + H2O (R04544, EC 4.2.1.59). Catalysed by 3-hydroxyacyl-[acyl-carrier protein] dehydratase / trans-2-decenoyl-[acyl-carrier protein] isomerase: fabA; 3-hydroxyacyl-[acyl-carrier-protein] dehydratase: fabZ.
28) trans-Hexadec-2-enoyl-[acp] => Hexadecanoyl-[acp]. Hexadecanoyl-[acp] + NAD+ <=> trans-Hexadec-2-enoyl-[acp] + NADH + H+ (R04969, EC 1.3.1.9). Catalysed by enoyl-[acyl-carrier protein] reductase I: fabI, ABWI00_17255. Alternatively: Hexadecanoyl-[acp] + NADP+ <=> trans-Hexadec-2-enoyl-[acp] + NADPH + H+ (R04970, EC 1.3.1.10). Catalysed by enoyl-[acyl-carrier protein] reductase I: fabI, ABWI00_17255.

[Reaction sequence 2 (genes listed for only part of it)]
1) Acetyl-CoA => Malonyl-CoA. ATP + Acetyl-CoA + HCO3- <=> ADP + Orthophosphate + Malonyl-CoA (R00742, EC 6.4.1.2). Catalysed by acetyl-CoA carboxylase, biotin carboxylase subunit: accC (ABWI00_16000); acetyl-CoA carboxylase carboxyl transferase subunit alpha: ABWI00_18060; acetyl-CoA carboxylase carboxyl transferase subunit beta: accD (ABWI00_15800); acetyl-CoA carboxylase biotin carboxyl carrier protein: accB (ABWI00_16005).
2) Malonyl-CoA => Malonyl-[acyl-carrier protein]. Malonyl-CoA + Acyl-carrier protein <=> CoA + Malonyl-[acyl-carrier protein] (R01626, EC 2.3.1.39). Catalysed by [acyl-carrier-protein] S-malonyltransferase: fabD (ABWI00_01680).
3) From the substrate of step 1: Acetyl-CoA => Acetyl-[acyl-carrier protein]. Reaction R01624.
4) Acetyl-[acyl-carrier protein] + Malonyl-[acyl-carrier protein] => Acetoacetyl-[acp]. Reaction R04355 (fabB, fabF), as in step 1 of reaction sequence 1.
Alternative to steps 3-4: Acetyl-CoA + Malonyl-[acyl-carrier protein] => Acetoacetyl-[acp]. Acetyl-CoA + Malonyl-[acyl-carrier protein] <=> Acetoacetyl-[acp] + CoA + CO2 (R10707, EC 2.3.1.180). Catalysed by 3-oxoacyl-[acyl-carrier-protein] synthase III: ABWI00_05145.

[Reaction sequence 3 (genes listed for only part of it)]
1) Palmitoyl-CoA => trans-Hexadec-2-enoyl-CoA. Palmitoyl-CoA + FAD <=> trans-Hexadec-2-enoyl-CoA + FADH2 (R01279, EC 1.3.8.7). Catalysed by acyl-CoA dehydrogenase: ABWI00_00575, ABWI00_05245, ABWI00_09520, ABWI00_12740, ABWI00_12950, ABWI00_12980, ABWI00_14375.
2) trans-Hexadec-2-enoyl-CoA <=> (S)-3-Hydroxyhexadecanoyl-CoA. (S)-3-Hydroxyhexadecanoyl-CoA <=> trans-Hexadec-2-enoyl-CoA + H2O (R04738, EC 4.2.1.17). Catalysed by enoyl-CoA hydratase: ABWI00_17165.
3) (S)-3-Hydroxyhexadecanoyl-CoA <=> 3-Oxopalmitoyl-CoA. (S)-3-Hydroxyhexadecanoyl-CoA + NAD+ <=> 3-Oxopalmitoyl-CoA + NADH + H+ (R04737, EC 1.1.1.35). Catalysed by 3-hydroxyacyl-CoA dehydrogenase: ABWI00_12930.
4) 3-Oxopalmitoyl-CoA <=> Tetradecanoyl-CoA + Acetyl-CoA. Reaction R03991.
5) Tetradecanoyl-CoA => trans-Tetradec-2-enoyl-CoA. Tetradecanoyl-CoA + FAD <=> trans-Tetradec-2-enoyl-CoA + FADH2 (R03990, EC 1.3.8.7). Catalysed by acyl-CoA dehydrogenase: ABWI00_00575, ABWI00_05245, ABWI00_09520, ABWI00_12740, ABWI00_12950, ABWI00_12980, ABWI00_14375.
6) trans-Tetradec-2-enoyl-CoA <=> (S)-3-Hydroxytetradecanoyl-CoA. (S)-3-Hydroxytetradecanoyl-CoA <=> trans-Tetradec-2-enoyl-CoA + H2O (R04740, EC 4.2.1.17). Catalysed by enoyl-CoA hydratase: ABWI00_17165.
7) (S)-3-Hydroxytetradecanoyl-CoA <=> 3-Oxotetradecanoyl-CoA. (S)-3-Hydroxytetradecanoyl-CoA + NAD+ <=> 3-Oxotetradecanoyl-CoA + NADH (R04739, EC 1.1.1.35). Catalysed by 3-hydroxyacyl-CoA dehydrogenase: ABWI00_12930.
8) 3-Oxotetradecanoyl-CoA <=> Lauroyl-CoA + Acetyl-CoA. Reaction R03858.
9) Lauroyl-CoA => 2-trans-Dodecenoyl-CoA. Lauroyl-CoA + FAD <=> 2-trans-Dodecenoyl-CoA + FADH2 (R03857, EC 1.3.8.7). Catalysed by acyl-CoA dehydrogenase: ABWI00_00575, ABWI00_05245, ABWI00_09520, ABWI00_12740, ABWI00_12950, ABWI00_12980, ABWI00_14375.
10) 2-trans-Dodecenoyl-CoA <=> (S)-3-Hydroxydodecanoyl-CoA. (S)-3-Hydroxydodecanoyl-CoA <=> 2-trans-Dodecenoyl-CoA + H2O (R04170, EC 4.2.1.17). Catalysed by enoyl-CoA hydratase: ABWI00_17165.
11) (S)-3-Hydroxydodecanoyl-CoA <=> 3-Oxododecanoyl-CoA. (S)-3-Hydroxydodecanoyl-CoA + NAD+ <=> 3-Oxododecanoyl-CoA + NADH + H+ (R04741, EC 1.1.1.35). Catalysed by 3-hydroxyacyl-CoA dehydrogenase: ABWI00_12930.
12) 3-Oxododecanoyl-CoA <=> Decanoyl-CoA + Acetyl-CoA. Reaction R04742.
13) Decanoyl-CoA => trans-Dec-2-enoyl-CoA. Decanoyl-CoA + FAD <=> trans-Dec-2-enoyl-CoA + FADH2 (R04754, EC 1.3.8.7). Catalysed by acyl-CoA dehydrogenase: ABWI00_00575, ABWI00_05245, ABWI00_09520, ABWI00_12740, ABWI00_12950, ABWI00_12980, ABWI00_14375.
14) trans-Dec-2-enoyl-CoA <=> (S)-Hydroxydecanoyl-CoA. (S)-Hydroxydecanoyl-CoA <=> trans-Dec-2-enoyl-CoA + H2O (R04744, EC 4.2.1.17). Catalysed by enoyl-CoA hydratase: ABWI00_17165.
15) (S)-Hydroxydecanoyl-CoA <=> 3-Oxodecanoyl-CoA. (S)-Hydroxydecanoyl-CoA + NAD+ <=> 3-Oxodecanoyl-CoA + NADH + H+ (R04743, EC 1.1.1.35). Catalysed by 3-hydroxyacyl-CoA dehydrogenase: ABWI00_12930.
16) 3-Oxodecanoyl-CoA <=> Octanoyl-CoA + Acetyl-CoA. Reaction R03778.
17) Octanoyl-CoA => trans-Oct-2-enoyl-CoA. Octanoyl-CoA + FAD <=> trans-Oct-2-enoyl-CoA + FADH2 (R03777, EC 1.3.8.7). Catalysed by acyl-CoA dehydrogenase: ABWI00_00575, ABWI00_05245, ABWI00_09520, ABWI00_12740, ABWI00_12950, ABWI00_12980, ABWI00_14375.
18) trans-Oct-2-enoyl-CoA <=> (S)-3-Hydroxyoctanoyl-CoA. (S)-3-Hydroxyoctanoyl-CoA <=> trans-Oct-2-enoyl-CoA + H2O (R04746, EC 4.2.1.17). Catalysed by enoyl-CoA hydratase: ABWI00_17165.
19) (S)-3-Hydroxyoctanoyl-CoA <=> 3-Oxooctanoyl-CoA. (S)-3-Hydroxyoctanoyl-CoA + NAD+ <=> 3-Oxooctanoyl-CoA + NADH + H+ (R04745, EC 1.1.1.35). Catalysed by 3-hydroxyacyl-CoA dehydrogenase: ABWI00_12930.
20) 3-Oxooctanoyl-CoA <=> Hexanoyl-CoA + Acetyl-CoA. Reaction R04747.
21) Hexanoyl-CoA => trans-Hex-2-enoyl-CoA. Hexanoyl-CoA + FAD <=> trans-Hex-2-enoyl-CoA + FADH2 (R04751, EC 1.3.8.1, 1.3.8.7). Catalysed by butyryl-CoA dehydrogenase: ABWI00_08460; acyl-CoA dehydrogenase: ABWI00_00575, ABWI00_05245, ABWI00_09520, ABWI00_12740, ABWI00_12950, ABWI00_12980, ABWI00_14375.
22) trans-Hex-2-enoyl-CoA <=> (S)-Hydroxyhexanoyl-CoA. (S)-Hydroxyhexanoyl-CoA <=> trans-Hex-2-enoyl-CoA + H2O (R04749, EC 4.2.1.17). Catalysed by enoyl-CoA hydratase: ABWI00_17165.
23) (S)-Hydroxyhexanoyl-CoA <=> 3-Oxohexanoyl-CoA. (S)-Hydroxyhexanoyl-CoA + NAD+ <=> 3-Oxohexanoyl-CoA + NADH + H+ (R04748, EC 1.1.1.35). Catalysed by 3-hydroxyacyl-CoA dehydrogenase: ABWI00_12930.
24) 3-Oxohexanoyl-CoA <=> Butanoyl-CoA + Acetyl-CoA. Acetyl-CoA + Butanoyl-CoA <=> CoA + 3-Oxohexanoyl-CoA (R01177, EC 2.3.1.9). Catalysed by acetyl-CoA C-acetyltransferase: ABWI00_10635, ABWI00_12325, ABWI00_12925, ABWI00_13015, ABWI00_16140.
25) Butanoyl-CoA <=> Crotonoyl-CoA. Butanoyl-CoA + FAD <=> FADH2 + Crotonoyl-CoA (R01175, EC 1.3.8.1, 1.3.8.7). Catalysed by butyryl-CoA dehydrogenase: ABWI00_08460; acyl-CoA dehydrogenase: ABWI00_00575, ABWI00_05245, ABWI00_09520, ABWI00_12740, ABWI00_12950, ABWI00_12980, ABWI00_14375.
26) Crotonoyl-CoA <=> (S)-3-Hydroxybutanoyl-CoA. (S)-3-Hydroxybutanoyl-CoA <=> Crotonoyl-CoA + H2O (R03026, EC 4.2.1.17). Catalysed by enoyl-CoA hydratase: ABWI00_17165.
27) (S)-3-Hydroxybutanoyl-CoA <=> Acetoacetyl-CoA. (S)-3-Hydroxybutanoyl-CoA + NAD+ <=> Acetoacetyl-CoA + NADH + H+ (R01975, EC 1.1.1.35). Catalysed by 3-hydroxyacyl-CoA dehydrogenase: ABWI00_12930.
28) Acetoacetyl-CoA <=> Acetyl-CoA. 2 Acetyl-CoA <=> CoA + Acetoacetyl-CoA (R00238, EC 2.3.1.9). Catalysed by acetyl-CoA C-acetyltransferase: ABWI00_10635, ABWI00_12325, ABWI00_12925, ABWI00_13015, ABWI00_16140.

[Further reactions]
Hexadecanoic acid => Palmitoyl-CoA. ATP + Hexadecanoic acid + CoA <=> AMP + Palmitoyl-CoA + Diphosphate (R01280, EC 6.2.1.3). Catalysed by long-chain-fatty-acid---CoA ligase: ABWI00_12015, ABWI00_12495, ABWI00_13070, ABWI00_17490, ABWI00_19355.
Hexadecanoyl-[acp] => 3-Oxostearoyl-[acp]. Hexadecanoyl-[acp] + Malonyl-[acyl-carrier protein] <=> 3-Oxostearoyl-[acp] + Acyl-carrier protein + CO2 (R07762, EC 2.3.1.179, 2.3.1.41). Catalysed by 3-oxoacyl-[acyl-carrier-protein] synthase I: fabB; 3-oxoacyl-[acyl-carrier-protein] synthase II: fabF.
3-Oxostearoyl-[acp] => (3R)-3-Hydroxyoctadecanoyl-[acyl-carrier protein]. 3-Oxostearoyl-[acp] + NADPH + H+ <=> (3R)-3-Hydroxyoctadecanoyl-[acyl-carrier protein] + NADP+ (R07763, EC 1.1.1.100). Catalysed by 3-oxoacyl-[acyl-carrier protein] reductase: fabG, ABWI00_03165, ABWI00_07755, ABWI00_14685, ABWI00_20025.
(3R)-3-Hydroxyoctadecanoyl-[acyl-carrier protein] => (2E)-Octadecenoyl-[acp]. (3R)-3-Hydroxyoctadecanoyl-[acyl-carrier protein] <=> (2E)-Octadecenoyl-[acp] + H2O (R07764, EC 2.3.1.-, 4.2.1.-). Catalysed by 3-hydroxyacyl-[acyl-carrier-protein] dehydratase: fabZ.
(2E)-Octadecenoyl-[acp] => Octadecanoyl-[acyl-carrier protein]. (2E)-Octadecenoyl-[acp] + NADH + H+ <=> Octadecanoyl-[acyl-carrier protein] + NAD+ (R07765, EC 1.3.1.9). Catalysed by enoyl-[acyl-carrier protein] reductase I: fabI, ABWI00_17255.

The pathway described above: Fatty acid metabolism - Algihabitans albus
KEGG pathway aalu01212
Class: Pathway map

[Modules complete in this genome]
beta-Oxidation, acyl-CoA synthesis (M00086)
Fatty acid biosynthesis, initiation (M00082)
Fatty acid biosynthesis, elongation (M00083)
